putrescine degradation I in an organism or community that the file does not name
Subsystem of GCA_040096145.1 (dienerlab/2026_strain_course), a genome-scale metabolic model of an organism or community that the file does not name. It holds 6 reactions and 14 genes.

1. 3-aminopropanal:NAD+ oxidoreductase, EC 1.2.1.3
   2 H+ + NADH + beta-Alanine <-> H2O + NAD + 3-Aminopropanal  (cytosol)
   Genes: JBBMFH010000007_1_132 or JBBMFH010000012_1_32 or JBBMFH010000012_1_91 or JBBMFH010000016_1_84 or JBBMFH010000017_1_39 or JBBMFH010000021_1_49 or JBBMFH010000024_1_24 or JBBMFH010000029_1_24 or JBBMFH010000029_1_8 or JBBMFH010000035_1_39 or JBBMFH010000042_1_10

2. putrescine:2-oxoglutarate aminotransferase, EC 2.6.1.82
   2-Oxoglutarate + Putrescine -> L-Glutamate + 4-Aminobutanal  (cytosol)
   Genes: JBBMFH010000001_1_206 or JBBMFH010000004_1_206 or JBBMFH010000028_1_36

3. diamine:2-oxoglutarate aminotransferase, EC 2.6.1.82
   H+ + 2-Oxoglutarate + alpha,omega-Diamine <-> L-Glutamate + omega-Aminoaldehyde  (cytosol)
   Genes: JBBMFH010000001_1_206 or JBBMFH010000004_1_206 or JBBMFH010000028_1_36

4. 4-aminobutanal:NAD+ 1-oxidoreductase, EC 1.2.1.3
   H2O + NAD + 4-Aminobutanal -> 2 H+ + NADH + GABA  (cytosol)
   Genes: JBBMFH010000007_1_132 or JBBMFH010000012_1_32 or JBBMFH010000012_1_91 or JBBMFH010000016_1_84 or JBBMFH010000017_1_39 or JBBMFH010000021_1_49 or JBBMFH010000024_1_24 or JBBMFH010000029_1_24 or JBBMFH010000029_1_8 or JBBMFH010000035_1_39 or JBBMFH010000042_1_10

5. rxn05118, EC 2.6.1.82
   4-Aminobutanal <-> H2O + 1-Pyrroline  (cytosol)
   Genes: JBBMFH010000001_1_206 or JBBMFH010000004_1_206 or JBBMFH010000028_1_36

6. 1-pyrroline dehydrogenase, EC 1.2.1.19
   2 H2O + NAD + 1-Pyrroline -> 2 H+ + NADH + GABA  (cytosol)
   Genes: JBBMFH010000007_1_132 or JBBMFH010000012_1_32 or JBBMFH010000012_1_91 or JBBMFH010000016_1_84 or JBBMFH010000017_1_39 or JBBMFH010000024_1_24 or JBBMFH010000029_1_24 or JBBMFH010000029_1_8 or JBBMFH010000035_1_39 or JBBMFH010000042_1_10